R_bromii_L263 (cumbof/muODE): UTP and CTP dephosphorylation II
Organism: an organism or community that the file does not name
3 reactions and 6 genes.

1. ATP phosphohydrolase (protein-secreting), EC 7.1.2.2
   H2O + ATP => Phosphate + H+ + ADP  (cytosol)
   Genes: NZ_DS480312_1_508 or NZ_DS480326_1_15 or NZ_DS480312_1_83 or NZ_DS480322_1_163 or NZ_DS480327_1_34
   KEGG R00086; MetaNetX MNXR96131

2. UTP:ammonia ligase(ADP-forming), EC 6.3.4.2
   ATP + NH3 + UTP => Phosphate + 2 H+ + ADP + CTP  (cytosol)
   Genes: NZ_DS480317_1_96
   KEGG R00571; MetaNetX MNXR96944

3. UTP:L-glutamine amido-ligase (ADP-forming), EC 6.3.4.2
   H2O + ATP + L-Glutamine + UTP => Phosphate + 2 H+ + ADP + L-Glutamate + CTP  (cytosol)
   Genes: NZ_DS480317_1_96
   KEGG R00573; MetaNetX MNXR96945